# Cardiolipin Biosynthesis CL(i-12:0/i-15:0/17:0/i-19:0) (SMP0401297, PW412402)

Organism: Homo sapiens
Category: Metabolite Pathway / Metabolic

## Summary
Cardiolipin (CL) is an important component of the inner mitochondrial membrane where it constitutes about 20% of the total lipid composition. It is essential for the optimal function of numerous enzymes that are involved in mitochondrial energy metabolism (Wikipedia). Cardiolipin biosynthesis occurs mainly in the mitochondria, but there also exists an alternative synthesis route for CDP-diacylglycerol that takes place in the endoplasmic reticulum. This second route may supplement this pathway. All membrane-localized enzymes are coloured dark green in the image. First, dihydroxyacetone phosphate (or glycerone phosphate) from glycolysis is used by the cytosolic enzyme glycerol-3-phosphate dehydrogenase [NAD(+)] to synthesize sn-glycerol 3-phosphate. Second, the mitochondrial outer membrane enzyme glycerol-3-phosphate acyltransferase esterifies an acyl-group to the sn-1 position of sn-glycerol 3-phosphate to form 1-acyl-sn-glycerol 3-phosphate (lysophosphatidic acid or LPA). Third, the enzyme 1-acyl-sn-glycerol-3-phosphate acyltransferase converts LPA into phosphatidic acid (PA or 1,2-diacyl-sn-glycerol 3-phosphate) by esterifying an acyl-group to the sn-2 position of the glycerol backbone. PA is then transferred to the inner mitochondrial membrane to continue cardiolipin synthesis. Fourth, magnesium-dependent phosphatidate cytidylyltransferase catalyzes the conversion of PA into CDP-diacylglycerol. Fifth, CDP-diacylglycerol--glycerol-3-phosphate 3-phosphatidyltransferase synthesizes phosphatidylglycerophosphate (PGP). Sixth, phosphatidylglycerophosphatase and protein-tyrosine phosphatase dephosphorylates PGP to form phosphatidylglycerol (PG). Last, cardiolipin synthase catalyzes the synthesis of cardiolipin by transferring a phosphatidyl group from a second CDP-diacylglycerol to PG. It requires a divalent metal cation cofactor.

## Proteins
Glycerol-3-phosphate dehydrogenase [NAD(+)], cytoplasmic (GPD1, P21695); 1-Acyl-sn-glycerol-3-phosphate acyltransferase epsilon (AGPAT5, Q9NUQ2); Phosphatidate cytidylyltransferase 2 (CDS2, O95674); CDP-diacylglycerol--glycerol-3-phosphate 3-phosphatidyltransferase, mitochondrial (PGS1, Q32NB8); Phosphatidylglycerophosphatase and protein-tyrosine phosphatase 1 (PTPMT1, Q8WUK0); Cardiolipin synthase (CRLS1, Q9UJA2); Glycerol-3-phosphate acyltransferase

## Genes in the diagram
GPAM

## Metabolites
CDP-DG(i-12:0/i-15:0); Coenzyme A; Cytidine monophosphate; Cytidine triphosphate; Dihydroxyacetone phosphate; Glycerol 3-phosphate; Hydrogen Ion; Isododecanoyl-CoA; Isopentadecanoyl-CoA; LysoPA(i-12:0/0:0); NAD; NADH; PA(i-12:0/i-15:0); PG(16:0/16:0); PGP(i-12:0/i-15:0); Phosphate; Pyrophosphate; Water

## Reactions among these elements
1. Dihydroxyacetone phosphate + NADH => Glycerol 3-phosphate + NAD; catalysed by Glycerol-3-phosphate dehydrogenase [NAD(+)], cytoplasmic (GPD1)
2. Isododecanoyl-CoA + Glycerol 3-phosphate => Coenzyme A + LysoPA(i-12:0/0:0); catalysed by Glycerol-3-phosphate acyltransferase (GPAM)
3. LysoPA(i-12:0/0:0) + Isopentadecanoyl-CoA => PA(i-12:0/i-15:0) + Coenzyme A; catalysed by 1-Acyl-sn-glycerol-3-phosphate acyltransferase epsilon (AGPAT5)
4. Cytidine triphosphate + PA(i-12:0/i-15:0) => Pyrophosphate + CDP-DG(i-12:0/i-15:0); catalysed by Phosphatidate cytidylyltransferase 2 (CDS2)
5. CDP-DG(i-12:0/i-15:0) + Glycerol 3-phosphate => PGP(i-12:0/i-15:0) + Cytidine monophosphate; catalysed by CDP-diacylglycerol--glycerol-3-phosphate 3-phosphatidyltransferase, mitochondrial (PGS1)

## References
PMID 16678169, PMID 21173190, PMID 22409430, PMID 16460752, PMID 24549054, PMID 7772607, PMID 14702039, PMID 17974005